One subsystem of AGORA2 Klebsiella pneumoniae subsp pneumoniae KPNIH7, a genome-scale metabolic model of Klebsiella pneumoniae subsp pneumoniae KPNIH7, version 2.01: 30 reactions and 32 genes.
Reactions are grouped by the subsystem they have in other AGORA2 strains.

reaction | equation | compartment | EC | gene rule | PMID
3-deoxy-D-manno-octulosonic-acid 8-phosphate synthease, reversible | D-Arabinose 5-phosphate + H2O + Phosphoenolpyruvate ⇌ 3-Deoxy-D-manno-octulosonate 8-phosphate + phosphate | cytoplasm | 2.5.1.55 | KPNIH7_RS14745 | -
3-deoxy-manno-octulosonate-8-phosphatase | H2O + 3-Deoxy-D-manno-octulosonate 8-phosphate → 3-Deoxy-D-manno-2-octulosonate + phosphate | cytoplasm | 3.1.3.45 | WP_002918405.1 or KPNIH7_RS24065 | -
3-deoxy-manno-octulosonate cytidylyltransferase | CTP + 3-Deoxy-D-manno-2-octulosonate → CMP-3-deoxy-D-manno-octulosonate + Diphosphate | cytoplasm | 2.7.7.38 | WP_002898180.1 or KPNIH7_RS13205 or WP_002889318.1 or KPNIH7_RS08170 | -
3-deoxy-D-manno-octulosonic acid transferase | CMP-3-deoxy-D-manno-octulosonate + KDO-lipid IV(A) ⇌ CMP + H+ + KDO(2)-lipid IV(A) | cytoplasm | 2.4.99.13 | - | -
Endotoxin Synthesis (lauroyl transferase) | Dodecanoyl-ACP (n-C12:0ACP) + KDO(2)-lipid IV(A) → acyl carrier protein + KDO(2)-lipid IV(A) with laurate | cytoplasm | 2.3.1.- | KPNIH7_RS10300 or KPNIH7_RS10740 or KPNIH7_RS04620 or WP_002892400.1 or WP_004150825.1 or KPNIH7_RS0128240 | -
Endotoxin Synthesis (myristoyl transferase) | KDO(2)-lipid IV(A) with laurate + Myristoyl-ACP (n-C14:0ACP) → acyl carrier protein + KDO(2)-lipid (A) | cytoplasm | 2.3.1.- | WP_032427937.1 | -
heptosyltransferase I (LPS core synthesis) | ADP-L-glycero-D-manno-heptose + KDO(2)-lipid (A) → ADP + H+ + heptosyl-kdo2-lipidA | cytoplasm | 2.4.1.- | KPNIH7_RS06150 | -
heptosyltransferase II (LPS core synthesis) | ADP-L-glycero-D-manno-heptose + heptosyl-kdo2-lipidA → ADP + H+ + heptosyl-heptosyl-kdo2-lipidA | cytoplasm | 2.4.1.- | KPNIH7_RS06155 | -
LPS heptose kinase I (LPS core synthesis) | ATP + heptosyl-heptosyl-kdo2-lipidA → ADP + H+ + phospho-heptosyl-heptosyl-kdo2-lipidA | cytoplasm | 2.7.1.166 | - | -
heptosyltransferase III (LPS core synthesis) | ADP-L-glycero-D-manno-heptose + phospho-heptosyl-heptosyl-kdo2-lipidA → ADP + H+ + heptosyl-phospho-heptosyl-heptosyl-kdo2-lipidA | cytoplasm | 2.4.1.- | KPNIH7_RS06125 | -
LPS heptose kinase II (LPS core synthesis) | ATP + heptosyl-phospho-heptosyl-heptosyl-kdo2-lipidA → ADP + H+ + phospho-heptosyl-phospho-heptosyl-heptosyl-kdo2-lipidA | cytoplasm | 2.7.1.167 | - | -
3-deoxy-D-manno-octulosonic acid transferase III (LPS core biosynthesis) | CMP-3-deoxy-D-manno-octulosonate + phospho-heptosyl-phospho-heptosyl-heptosyl-kdo2-lipidA → CMP + H+ + kdo-phospho-heptosyl-phospho-heptosyl-heptosyl-kdo2-lipidA | cytoplasm | 2.4.99.12 | KPNIH7_RS06145 | -
rhamnosyltransferase I (LPS core biosynthesis) | dTDP-L-rhamnose + kdo-phospho-heptosyl-phospho-heptosyl-heptosyl-kdo2-lipidA → dTDP + H+ + inner core oligosaccharide lipid A (E coli) | cytoplasm | 2.4.1.- | - | -
glucosyltransferase I (LPS core synthesis) | inner core oligosaccharide lipid A (E coli) + UDPglucose → glucosyl-inner core oligosaccharide lipid A + H+ + UDP | cytoplasm | 2.4.1.- | KPNIH7_RS06120 | -
galactosyltransferase I (LPS core synthesis) | glucosyl-inner core oligosaccharide lipid A + UDPglucose → galactosyl-glucosyl-inner core oligosaccharide lipid A + H+ + UDP | cytoplasm | 2.4.1.- | - | -
glucosyltransferase II (LPS core synthesis) | galactosyl-glucosyl-inner core oligosaccharide lipid A + UDPglucose → glucosyl-galactosyl-glucosyl-inner core oligosaccharide lipid A + H+ + UDP | cytoplasm | 2.4.1.- | - | -
glucosyltransferase III (LPS core synthesis) | glucosyl-galactosyl-glucosyl-inner core oligosaccharide lipid A + UDPglucose → glucosyl-glucosyl-galactosyl-glucosyl-inner core oligosaccharide lipid A + H+ + UDP | cytoplasm | 2.4.1.- | - | -
heptosyltransferase IV (LPS core synthesis) | ADP-L-glycero-D-manno-heptose + glucosyl-glucosyl-galactosyl-glucosyl-inner core oligosaccharide lipid A → ADP + core oligosaccharide lipid A + H+ | cytoplasm | 2.4.1.56 | - | -
3-deoxy-D-manno-octulosonic acid transferase | CMP-3-deoxy-D-manno-octulosonate + 2,3,23-Tetrakis(beta-hydroxymyristoyl)-D-glucosaminyl-1,6-beta-D-glucosamine 1,4-bisphosphate → CMP + H+ + KDO-lipid IV(A) | cytoplasm | 2.4.99.12 | - | -
sedoheptulose 7-phosphate isomerase (reversible) | Sedoheptulose 7-phosphate ⇌ D-Glycero-D-manno-heptose 7-phosphate | cytoplasm | 5.3.1.- | - | -
D-glycero-D-manno-heptose 7-phosphate kinase | ATP + D-Glycero-D-manno-heptose 7-phosphate → ADP + D-Glycero-D-manno-heptose 1,7-bisphosphate + H+ | cytoplasm | 2.7.1.167, 2.7.7.70 | - | -
D-glycero-D-manno-heptose 1,7-bisphosphate phosphatase | D-Glycero-D-manno-heptose 1,7-bisphosphate + H2O → D-Glycero-D-manno-heptose 1-phosphate + phosphate | cytoplasm | 3.1.3.82, 3.1.3.83 | KPNIH7_RS08300 or WP_002911505.1 | -
D-glycero-D-manno-hepose 1-phosphate adenyltransferase | ATP + D-Glycero-D-manno-heptose 1-phosphate + H+ → ADP-D-glycero-D-manno-heptose + Diphosphate | cytoplasm | 2.7.1.167, 2.7.7.70 | - | -
ADP-D-glycero-D-manno-heptose epimerase | ADP-D-glycero-D-manno-heptose → ADP-L-glycero-D-manno-heptose | cytoplasm | 5.1.3.20 | KPNIH7_RS06160 | -
dTDP-4-dehydrorhamnose reductase, reversible | dTDP-4-dehydro-6-deoxy-L-mannose(2-) + H+ + NADPH ⇌ dTDP-L-rhamnose + NADP+ | cytoplasm | 1.1.1.133 | KPNIH7_RS01270 or KPNIH7_RS01270 | -
UDP-3-O-acetylglucosamine deacetylase | H2O + UDP-3-O-(3-hydroxytetradecanoyl)-N-acetylglucosamine → Acetate + UDP-3-O-(3-hydroxytetradecanoyl)-D-glucosamine | cytoplasm | 3.5.1.108 | KPNIH7_RS15010 or WP_002888632.1 | -
UDP-3-O-(3-hydroxymyristoyl)glucosamine acyltransferase | (R)-3-Hydroxytetradecanoyl-[acyl-carrier protein] + UDP-3-O-(3-hydroxytetradecanoyl)-D-glucosamine → acyl carrier protein + H+ + UDP-2,3-bis(3-hydroxytetradecanoyl)glucosamine | cytoplasm | 2.3.1.191 | KPNIH7_RS08190 | -
Lipid A disaccaride synthase | 2,3-Bis(3-hydroxytetradecanoyl)-beta-D-glucosaminyl 1-phosphate + UDP-2,3-bis(3-hydroxytetradecanoyl)glucosamine → H+ + Lipid A Disaccharide + UDP | cytoplasm | 2.4.1.182 | WP_002889374.1 or KPNIH7_RS08205 | -
Tetraacyldisaccharide 4kinase | ATP + Lipid A Disaccharide → ADP + H+ + 2,3,23-Tetrakis(beta-hydroxymyristoyl)-D-glucosaminyl-1,6-beta-D-glucosamine 1,4-bisphosphate | cytoplasm | 2.7.1.130 | KPNIH7_RS13190 or WP_002898174.1 | -
UDP-sugar hydrolase | H2O + UDP-2,3-bis(3-hydroxytetradecanoyl)glucosamine → 2 H+ + 2,3-Bis(3-hydroxytetradecanoyl)-beta-D-glucosaminyl 1-phosphate + UMP | cytoplasm | 3.6.1.45 | WP_004151320.1 or KPNIH7_RS27325 | -

Subsystem: Lipopolysaccharide biosynthesis